AGORA 1.03 Vibrio furnissii NCTC 11218: Citric acid cycle
Organism: Vibrio furnissii NCTC 11218
24 reactions and 33 genes.

1. succinate dehyrdogenase (SUCD4)
   FADH2 + Ubiquinone-8 <=> FAD + Ubiquinol-8  (cytosol)
   Genes: ((g.3645.peg.4358 or g.3645.peg.297) and (g.3645.peg.408 or g.3645.peg.4382)) or g.3645.peg.550 or g.3645.peg.618

2. 3-Carboxy-1-hydroxypropyl-ThPP:lipoamide (3CARLPDH)
   3-Carboxy-1-hydroxypropyl-ThPP + lipoamide <=> S-Succinyldihydrolipoamide + Thiamine diphosphate  (cytosol)
   Genes: g.3645.peg.43

3. 2-oxoglutarate dehydrogenase (r0163c)
   2-Oxoglutarate + H+ + Thiamine diphosphate => 3-Carboxy-1-hydroxypropyl-ThPP + CO2  (cytosol)
   Genes: g.3645.peg.43

4. Aconitase (ACONT), EC 4.2.1.3
   Citrate <=> Isocitrate  (cytosol)
   Genes: 903510.3.peg.858

5. aconitase (half-reaction B, Isocitrate hydro-lyase) (ACONTb), EC 4.2.1.3
   cis-Aconitate + H2O <=> Isocitrate  (cytosol)
   Genes: g.3645.peg.4196 or (unknown gene and g.3645.peg.4196)

6. Isocitrate Dehydrogenase (NADP) (ICDHy)
   Isocitrate + NADP+ => 2-Oxoglutarate + CO2 + NADPH  (cytosol)
   Genes: 903510.3.peg.1538

7. Isocitrate lyase (ICL), EC 4.1.3.1
   Isocitrate => glyoxylate + Succinate  (cytosol)
   Genes: 903510.3.peg.2713 or 903510.3.peg.2714

8. succinate dehydrogenase (SUCD1), EC 1.3.5.1
   FAD + Succinate <=> FADH2 + Fumarate  (cytosol)
   Genes: g.3645.peg.550 or g.3645.peg.618 or ((g.3645.peg.4358 or g.3645.peg.297) and (g.3645.peg.408 or g.3645.peg.4382) and unknown gene) or g.3645.peg.4415 or g.3645.peg.4536

9. fumarate reductase (FRD2)
   Fumarate + Menaquinol 8 => Menaquinone 8 + Succinate  (cytosol)
   Genes: (903510.3.peg.1180 and 903510.3.peg.1181 and 903510.3.peg.1182 and 903510.3.peg.1183) or (903510.3.peg.578 and 903510.3.peg.579 and 903510.3.peg.580 and 903510.3.peg.581)

10. succinate dehydrogenase (irreversible) (menaquinone8) (SUCDimq)
   Menaquinone 8 + Succinate => Fumarate + Menaquinol 8  (cytosol)
   Genes: (903510.3.peg.1180 and 903510.3.peg.1181 and 903510.3.peg.1182 and 903510.3.peg.1183) or (903510.3.peg.578 and 903510.3.peg.579 and 903510.3.peg.580 and 903510.3.peg.581)

11. fumarate reductase (FRD3), EC 1.3.99.1
   2-Demethylmenaquinol 8 + Fumarate => 2-Demethylmenaquinone 8 + Succinate  (cytosol)
   Genes: (903510.3.peg.1180 and 903510.3.peg.1181 and 903510.3.peg.1182 and 903510.3.peg.1183) or (903510.3.peg.578 and 903510.3.peg.579 and 903510.3.peg.580 and 903510.3.peg.581)

12. succinate dehydrogenase (irreversible) (SUCDi)
   Ubiquinone-8 + Succinate => Fumarate + Ubiquinol-8  (cytosol)
   Genes: (903510.3.peg.1180 and 903510.3.peg.1181 and 903510.3.peg.1182 and 903510.3.peg.1183) or (903510.3.peg.578 and 903510.3.peg.579 and 903510.3.peg.580 and 903510.3.peg.581)

13. fumarate reductase (FRD7)
   Fumarate + Ubiquinol-8 => Ubiquinone-8 + Succinate  (cytosol)

14. succinyl-CoA synthetase (ADP-forming) (SUCOAS), EC 6.2.1.5
   ATP + CoA + Succinate <=> ADP + phosphate + Succinyl-CoA  (cytosol)
   Genes: 903510.3.peg.1186 or 903510.3.peg.1187

15. succinyl-CoA:enzyme N6-(dihydrolipoyl)lysine S-succinyltransferase, irreversible (r0556ci)
   dihydrolipoamide + Succinyl-CoA => S-Succinyldihydrolipoamide + CoA  (cytosol)
   Genes: g.3645.peg.216

16. Fumarase (FUM), EC 4.2.1.2
   Fumarate + H2O <=> (S)-malate(2-)  (cytosol)
   Genes: 903510.3.peg.1608 or 903510.3.peg.1717

17. Malate Dehydrogenase (MDH), EC 1.1.1.299, 1.1.1.37
   (S)-malate(2-) + NAD+ <=> H+ + NADH + Oxaloacetate  (cytosol)
   Genes: 903510.3.peg.2989

18. citrate synthase (CS), EC 2.3.3.1, 2.3.3.16, 2.3.3.3
   Acetyl-CoA + H2O + Oxaloacetate => Citrate + CoA + H+  (cytosol)

19. aconitase (half-reaction A, Citrate hydro-lyase) (ACONTa), EC 4.2.1.3
   Citrate <=> cis-Aconitate + H2O  (cytosol)
   Genes: g.3645.peg.4196 or (unknown gene and g.3645.peg.4196)

20. Citrate Lyase (CITL), EC 4.1.3.6
   Citrate => acetate + Oxaloacetate  (cytosol)

21. ITP oxaloacetate carboxy lyase adding ITP phosphoenolpyruvate forming, irreversible (OAACLi)
   ITP(3-) + Oxaloacetate => CO2 + IDP(3-) + Phosphoenolpyruvate  (cytosol)
   Genes: g.3645.peg.564

22. Oxaloacetate synthase, reversible (OAASr)
   Citrate + CoA + H+ <=> Acetyl-CoA + H2O + Oxaloacetate  (cytosol)
   Genes: 903510.3.peg.1179

23. phosphoenolpyruvate carboxykinase (PPCK), EC 4.1.1.49
   ATP + Oxaloacetate => ADP + CO2 + Phosphoenolpyruvate  (cytosol)
   Genes: 903510.3.peg.480

24. malic enzyme (NAD) (ME1), EC 1.1.1.38, 1.1.1.39
   (S)-malate(2-) + NAD+ => CO2 + NADH + pyruvate  (cytosol)
   Genes: g.3645.peg.1968 or g.3645.peg.626